One subsystem of Model Exported from COBRA Toolbox (Ampholyt/ppa-yli-comparison), a genome-scale metabolic model of Yarrowia lipolytica CLIB122: 10 reactions and 16 genes.

1. phosphoglucosamine mutase
   alpha-D-glucosamine 1-phosphate <=> alpha-D-glucosamine 6-phosphate  (cytoplasm)
   Genes: YALI0E29579g

2. glucosamine-6-phosphate deaminase
   H2O + alpha-D-glucosamine 6-phosphate => ammonium + D-fructose 6-phosphate  (cytoplasm)

3. glutamine-fructose-6-phosphate transaminase
   L-glutamine + D-fructose 6-phosphate => L-glutamate + alpha-D-glucosamine 6-phosphate  (cytoplasm)
   Genes: YALI0B21428g

4. N-acetylglucosamine-6-phosphate synthase
   acetyl-CoA + alpha-D-glucosamine 6-phosphate <=> H+_p+1 + coenzyme A + N-acetyl-D-glucosamine 6-phosphate  (cytoplasm)
   Genes: YALI0D20152g

5. UDP-N-acetylglucosamine diphosphorylase
   H+_p+1 + UTP + N-acetyl-alpha-D-glucosamine 1-phosphate <=> diphosphate + UDP-N-acetyl-alpha-D-glucosamine  (cytoplasm)
   Genes: YALI0E03146g

6. chitin synthase
   UDP-N-acetyl-alpha-D-glucosamine => H+_p+1 + UDP + chitin_H2O(C8H13NO5)n  (cytoplasm)
   Genes: YALI0B16324g or YALI0D25938g or YALI0D03179g or YALI0C24354g or YALI0E10417g or YALI0E22198g or YALI0F28655g

7. chitin deacetylase
   H2O + chitin_H2O(C8H13NO5)n => H+_p+1 + acetate + chitosan_H2O(C6H12NO4)n  (cytoplasm)
   Genes: YALI0F30833g

8. phosphoacetylglucosamine mutase
   N-acetyl-D-glucosamine 6-phosphate <=> N-acetyl-alpha-D-glucosamine 1-phosphate  (cytoplasm)
   Genes: YALI0E29579g

9. N-Acetyl-D-glucosamine-6-phosphate amidohydrolase
   H2O + N-acetyl-D-glucosamine 6-phosphate => acetate + alpha-D-glucosamine 6-phosphate  (cytoplasm)
   Genes: YALI0E20163g

10. ATP:D-glucosamine 6-phosphotransferase
   ATP + D-glucosamine => H+_p+1 + ADP + alpha-D-glucosamine 6-phosphate  (cytoplasm)
   Genes: YALI0B22308g or YALI0E15488g or YALI0E20207g

Genes: YALI0F30833g, YALI0B16324g, YALI0D25938g, YALI0D03179g, YALI0C24354g, YALI0E10417g, YALI0E22198g, YALI0F28655g, YALI0B21428g, YALI0D20152g, YALI0E29579g, YALI0E03146g, YALI0B22308g, YALI0E15488g, YALI0E20207g, YALI0E20163g

Subsystem: Amino sugar and nucleotide sugar metabolism